Cardiolipin Biosynthesis CL(i-13:0/a-15:0/i-19:0/i-21:0) (SMP0055835, PW056752)

Organism: Homo sapiens
Category: Disease

Summary:
Cardiolipin (CL) is an important component of the inner mitochondrial membrane where it constitutes about 20% of the total lipid composition. It is essential for the optimal function of numerous enzymes that are involved in mitochondrial energy metabolism. (Wikipedia) Cardiolipin biosynthesis occurs mainly in the mitochondria, but there also exists an alternative synthesis route for CDP-diacylglycerol that takes place in the endoplasmic reticulum. This second route may supplement this pathway. All membrane-localized enzymes are coloured dark green in the image. First, dihydroxyacetone phosphate (or glycerone phosphate) from glycolysis is used by the cytosolic enzyme glycerol-3-phosphate dehydrogenase [NAD(+)] to synthesize sn-glycerol 3-phosphate. Second, the mitochondrial outer membrane enzyme glycerol-3-phosphate acyltransferase esterifies an acyl-group to the sn-1 position of sn-glycerol 3-phosphate to form 1-acyl-sn-glycerol 3-phosphate (lysophosphatidic acid or LPA). Third, the enzyme 1-acyl-sn-glycerol-3-phosphate acyltransferase converts LPA into phosphatidic acid (PA or 1,2-diacyl-sn-glycerol 3-phosphate) by esterifying an acyl-group to the sn-2 position of the glycerol backbone. PA is then transferred to the inner mitochondrial membrane to continue cardiolipin synthesis. Fourth, magnesium-dependent phosphatidate cytidylyltransferase catalyzes the conversion of PA into CDP-diacylglycerol. Fifth, CDP-diacylglycerol--glycerol-3-phosphate 3-phosphatidyltransferase synthesizes phosphatidylglycerophosphate (PGP). Sixth, phosphatidylglycerophosphatase and protein-tyrosine phosphatase dephosphorylates PGP to form phosphatidylglycerol (PG). Last, cardiolipin synthase catalyzes the synthesis of cardiolipin by transferring a phosphatidyl group from a second CDP-diacylglycerol to PG. It requires a divalent metal cation cofactor. Newly synthesized cardiolipins undergo remodeling, a process carried out by the enzyme tafazzin. A mutated tafazzin gene disrupts this post-synthetic remodeling and causes Barth syndrome (BTHS), an X-linked human disease (PMID: 16973164). BTHS patients seem to lack acyl specificity and consequently, many potential cardiolipin species can exist (PMID: 16226238).

Proteins:
Phosphatidate cytidylyltransferase 2 (CDS2, O95674); Cardiolipin synthase (CRLS1, Q9UJA2); CDP-diacylglycerol--glycerol-3-phosphate 3-phosphatidyltransferase, mitochondrial (PGS1, Q32NB8); Glycerol-3-phosphate acyltransferase 1, mitochondrial (GPAM, Q9HCL2); Glycerol-3-phosphate dehydrogenase [NAD(+)], cytoplasmic (GPD1, P21695); Phosphatidylglycerophosphatase and protein-tyrosine phosphatase 1 (PTPMT1, Q8WUK0); 1-acyl-sn-glycerol-3-phosphate acyltransferase epsilon (AGPAT5, Q9NUQ2)

Metabolites:
Anteisopentadecanoyl-CoA; CDP-DG(i-13:0/a-15:0); CDP-DG(i-19:0/i-21:0); CL(i-13:0/a-15:0/i-19:0/i-21:0); Coenzyme A; Cytidine monophosphate; Cytidine triphosphate; Dihydroxyacetone phosphate; Glycerol 3-phosphate; Hydrogen Ion; Isotridecanoyl-CoA; LPA(i-13:0/0:0); NAD; NADH; PA(i-13:0/a-15:0); PG(i-13:0/a-15:0); PGP(i-13:0/a-15:0); Phosphate; Pyrophosphate; Water

Steps:
1. NADH + Dihydroxyacetone phosphate + Hydrogen Ion => NAD + Glycerol 3-phosphate; catalysed by Glycerol-3-phosphate dehydrogenase [NAD(+)], cytoplasmic (GPD1)
2. Isotridecanoyl-CoA + Glycerol 3-phosphate => Coenzyme A + LPA(i-13:0/0:0); catalysed by Glycerol-3-phosphate acyltransferase 1, mitochondrial (GPAM)
3. LPA(i-13:0/0:0) + Anteisopentadecanoyl-CoA => Coenzyme A + PA(i-13:0/a-15:0); catalysed by 1-acyl-sn-glycerol-3-phosphate acyltransferase epsilon (AGPAT5)
4. Cytidine triphosphate + PA(i-13:0/a-15:0) => CDP-DG(i-13:0/a-15:0) + Pyrophosphate; catalysed by Phosphatidate cytidylyltransferase 2 (CDS2); EC 2.7.7.41
5. CDP-DG(i-13:0/a-15:0) + Glycerol 3-phosphate => PGP(i-13:0/a-15:0) + Cytidine monophosphate; catalysed by CDP-diacylglycerol--glycerol-3-phosphate 3-phosphatidyltransferase, mitochondrial (PGS1); EC 2.7.8.5
6. PGP(i-13:0/a-15:0) + Water => PG(i-13:0/a-15:0) + Phosphate; catalysed by Phosphatidylglycerophosphatase and protein-tyrosine phosphatase 1 (PTPMT1)
7. PG(i-13:0/a-15:0) + CDP-DG(i-19:0/i-21:0) => Cytidine monophosphate + CL(i-13:0/a-15:0/i-19:0/i-21:0); catalysed by Cardiolipin synthase (CRLS1)

Linked pathways:
Glycolysis via Dihydroxyacetone phosphate

References:
PMID 16678169, PMID 21173190, PMID 22409430, PMID 18238778, PMID 16460752, PMID 24549054, PMID 7772607, PMID 14702039, PMID 17974005